# Taurine and hypotaurine metabolism - Erythrobacter sp. JK5
KEGG pathway eryt00430
Organism: Erythrobacter sp. JK5 (Prokaryotes > Bacteria > Alphaproteobacteria > Erythrobacter)
Projected from a reference pathway through KEGG orthologs, so not all of it need apply to this organism.
Class: Metabolism > Metabolism of other amino acids

## Reactions
* L-Glutamate => 2-Oxoglutarate. L-Glutamate + NAD+ + H2O <=> 2-Oxoglutarate + Ammonia + NADH + H+ (R00243, EC 1.4.1.2). Catalysed by glutamate dehydrogenase: KDC96_12265.
* Taurine => 5-L-Glutamyl-taurine. (5-L-Glutamyl)-peptide + Taurine <=> Peptide + 5-L-Glutamyl-taurine (R01687, EC 2.3.2.2). Catalysed by gamma-glutamyltranspeptidase / glutathione hydrolase: ggt (KDC96_12780).
* L-Alanine <=> Pyruvate. L-Alanine + NAD+ + H2O <=> Pyruvate + Ammonia + NADH + H+ (R00396, EC 1.4.1.1). Catalysed by alanine dehydrogenase: ald (KDC96_01805).
